Cardiolipin Biosynthesis CL(14:0/18:0/22:5(4Z,7Z,10Z,13Z,16Z)/20:5(5Z,8Z,11Z,14Z,17Z)) (SMP0200751)

Organism: Homo sapiens
Category: Metabolic

Description:
Cardiolipin (CL) is an important component of the inner mitochondrial membrane where it constitutes about 20% of the total lipid composition. It is essential for the optimal function of numerous enzymes that are involved in mitochondrial energy metabolism (Wikipedia). Cardiolipin biosynthesis occurs mainly in the mitochondria, but there also exists an alternative synthesis route for CDP-diacylglycerol that takes place in the endoplasmic reticulum. This second route may supplement this pathway. All membrane-localized enzymes are coloured dark green in the image. First, dihydroxyacetone phosphate (or glycerone phosphate) from glycolysis is used by the cytosolic enzyme glycerol-3-phosphate dehydrogenase [NAD(+)] to synthesize sn-glycerol 3-phosphate. Second, the mitochondrial outer membrane enzyme glycerol-3-phosphate acyltransferase esterifies an acyl-group to the sn-1 position of sn-glycerol 3-phosphate to form 1-acyl-sn-glycerol 3-phosphate (lysophosphatidic acid or LPA). Third, the enzyme 1-acyl-sn-glycerol-3-phosphate acyltransferase converts LPA into phosphatidic acid (PA or 1,2-diacyl-sn-glycerol 3-phosphate) by esterifying an acyl-group to the sn-2 position of the glycerol backbone. PA is then transferred to the inner mitochondrial membrane to continue cardiolipin synthesis. Fourth, magnesium-dependent phosphatidate cytidylyltransferase catalyzes the conversion of PA into CDP-diacylglycerol. Fifth, CDP-diacylglycerol--glycerol-3-phosphate 3-phosphatidyltransferase synthesizes phosphatidylglycerophosphate (PGP). Sixth, phosphatidylglycerophosphatase and protein-tyrosine phosphatase dephosphorylates PGP to form phosphatidylglycerol (PG). Last, cardiolipin synthase catalyzes the synthesis of cardiolipin by transferring a phosphatidyl group from a second CDP-diacylglycerol to PG. It requires a divalent metal cation cofactor.

Reactions among these elements:
1. Dihydroxyacetone phosphate + NADH => Glycerol 3-phosphate + NAD; catalyst: Glycerol-3-phosphate dehydrogenase [NAD(+)], cytoplasmic (GPD1)
2. CDP-DG(14:0/18:0) + Glycerol 3-phosphate => PGP(14:0/18:0) + Cytidine monophosphate; catalyst: CDP-diacylglycerol--glycerol-3-phosphate 3-phosphatidyltransferase, mitochondrial
3. Tetradecanoyl-CoA  + Glycerol 3-phosphate => Coenzyme A + LysoPA(14:0/0:0); catalyst: Glycerol-3-phosphate acyltransferase (GPAM), glycerol-3-phosphate acyltransferase
4. LysoPA(14:0/0:0) + Stearoyl-CoA => Coenzyme A + PA(14:0/18:0); catalyst: 1-Acyl-sn-glycerol-3-phosphate acyltransferase epsilon

Proteins:
Glycerol-3-phosphate dehydrogenase [NAD(+)], cytoplasmic (GPD1, P21695); 1-Acyl-sn-glycerol-3-phosphate acyltransferase epsilon (AGPAT5, Q9NUQ2); Phosphatidate cytidylyltransferase 2 (CDS2, O95674); CDP-diacylglycerol--glycerol-3-phosphate 3-phosphatidyltransferase, mitochondrial (PGS1, Q32NB8); Phosphatidylglycerophosphatase and protein-tyrosine phosphatase 1 (PTPMT1, Q8WUK0); Cardiolipin synthase (CRLS1, Q9UJA2); Glycerol-3-phosphate acyltransferase

Genes in the diagram:
GPAM

Metabolites:
CDP-DG(14:0/18:0); Coenzyme A; Cytidine monophosphate; Cytidine triphosphate; Dihydroxyacetone phosphate; Glycerol 3-phosphate; Hydrogen Ion; LysoPA(14:0/0:0); NAD; NADH; PA(14:0/18:0); PG(16:0/16:0); PGP(14:0/18:0); Phosphate; Pyrophosphate; Stearoyl-CoA; Tetradecanoyl-CoA ; Water

References:
PMID 16678169, PMID 21173190, PMID 22409430, PMID 16460752, PMID 24549054, PMID 7772607, PMID 14702039, PMID 17974005